AGORA2 Porphyromonadaceae nov ERR2221365: Purine synthesis
Organism: Porphyromonadaceae nov ERR2221365
11 reactions and 10 genes.
Reactions are grouped by the subsystem they have in other AGORA2 strains.

1. adenylsuccinate lyase, EC 4.3.2.2
   N6-(1,2-Dicarboxyethyl)-AMP <-> AMP + Fumarate  (cytoplasm)
   Genes: ERR2221365.contigs.RAST.CDS.2722

2. adenylosuccinate lyase, EC 4.3.2.2
   (S)-2-[5-Amino-1-(5-phospho-D-ribosyl)imidazole-4-carboxamido]succinate <-> 5-Amino-1-(5-Phospho-D-ribosyl)imidazole-4-carboxamide + Fumarate  (cytoplasm)
   Genes: ERR2221365.contigs.RAST.CDS.2722

3. Phosphoribosylaminoimidazolecarboxamide Formyltransferase, EC 2.1.2.3
   10-Formyltetrahydrofolate + 5-Amino-1-(5-Phospho-D-ribosyl)imidazole-4-carboxamide <-> 5-Formamido-1-(5-phospho-D-ribosyl)imidazole-4-carboxamide + 5,6,7,8-Tetrahydrofolate  (cytoplasm)
   Genes: ERR2221365.contigs.RAST.CDS.1277 and ERR2221365.contigs.RAST.CDS.1277

4. IMP Cyclohydrolase, EC 2.1.2.3, 3.5.4.10
   H2O + IMP <-> 5-Formamido-1-(5-phospho-D-ribosyl)imidazole-4-carboxamide  (cytoplasm)
   Genes: ERR2221365.contigs.RAST.CDS.1277 and ERR2221365.contigs.RAST.CDS.1277

5. Glutamine Phosphoribosyldiphosphate Amidotransferase, EC 2.4.2.14
   L-glutamine + H2O + 5-Phospho-alpha-D-ribose 1-diphosphate -> L-glutamate + Diphosphate + 5-Phospho-beta-D-ribosylamine  (cytoplasm)
   Genes: ERR2221365.contigs.RAST.CDS.1457 or ERR2221365.contigs.RAST.CDS.333

6. phosphoribosylglycinamide synthetase, EC 6.3.4.13
   ATP + Glycine + 5-Phospho-beta-D-ribosylamine -> ADP + N1-(5-Phospho-D-ribosyl)glycinamide + H+ + phosphate  (cytoplasm)
   Genes: ERR2221365.contigs.RAST.CDS.1993

7. GAR transformylase-T, EC 2.1.2.-
   ATP + Formate + N1-(5-Phospho-D-ribosyl)glycinamide -> ADP + N2-Formyl-N1-(5-phospho-D-ribosyl)glycinamide + H+ + phosphate  (cytoplasm)
   Genes: ERR2221365.contigs.RAST.CDS.2846

8. Phosphoribosylformylglycinamidine Synthase, EC 6.3.5.3
   ATP + N2-Formyl-N1-(5-phospho-D-ribosyl)glycinamide + L-glutamine + H2O -> ADP + 2-(Formamido)-N1-(5-phospho-D-ribosyl)acetamidine + L-glutamate + H+ + phosphate  (cytoplasm)
   Genes: ERR2221365.contigs.RAST.CDS.334 and ERR2221365.contigs.RAST.CDS.334 and unknown gene

9. phosphoribosylaminoimidazole synthase, EC 6.3.3.1
   ATP + 2-(Formamido)-N1-(5-phospho-D-ribosyl)acetamidine -> ADP + 5-amino-1-(5-phospho-D-ribosyl)imidazole + 2 H+ + phosphate  (cytoplasm)
   Genes: ERR2221365.contigs.RAST.CDS.718

10. Phosphoribosylaminoimidazole carboxylase, EC 4.1.1.21
   5-amino-1-(5-phospho-D-ribosyl)imidazole + ATP + Bicarbonate -> 5-amino-1-(5-phospho-D-ribosyl)imidazole-4-carboxylate + ADP + H+ + phosphate  (cytoplasm)
   Genes: ERR2221365.contigs.RAST.CDS.1943 and unknown gene

11. phosphoribosylaminoimidazolesuccinocarboxamide synthase, EC 6.3.2.6
   5-amino-1-(5-phospho-D-ribosyl)imidazole-4-carboxylate + L-aspartate + ATP -> (S)-2-[5-Amino-1-(5-phospho-D-ribosyl)imidazole-4-carboxamido]succinate + ADP + H+ + phosphate  (cytoplasm)
   Genes: ERR2221365.contigs.RAST.CDS.253